coenzyme M biosynthesis II in Treponema bryantii NK4A124
Subsystem of Treponema_bryantii_NK4A124_[TrebryNK4A124_FD]-draft (thh32/MiMiC2), a genome-scale metabolic model of Treponema bryantii NK4A124. It holds 7 reactions and 1 gene.

1. L-Aspartate:2-oxoglutarate aminotransferase (rxn00260_c0), EC 2.6.1.1
   2-Oxoglutarate + L-Aspartate ⇌ L-Glutamate + Oxaloacetate  (cytosol)
   Genes: scaffold00004_81710_80571

2. L-Phenylalanine:2-oxoglutarate aminotransferase (rxn00493_c0), EC 2.6.1.1, 2.6.1.57, 2.6.1.27
   2-Oxoglutarate + L-Phenylalanine ⇌ L-Glutamate + Phenylpyruvate  (cytosol)
   Genes: scaffold00004_81710_80571

3. L-Tyrosine:2-oxoglutarate aminotransferase (rxn00527_c0), EC 2.6.1.1
   2-Oxoglutarate + L-Tyrosine ⇌ L-Glutamate + p-hydroxyphenylpyruvate  (cytosol)
   Genes: scaffold00004_81710_80571

4. L-Cysteine:2-oxoglutarate aminotransferase (rxn00647_c0), EC 2.6.1.1
   2-Oxoglutarate + L-Cysteine ⇌ L-Glutamate + Mercaptopyruvate  (cytosol)
   Genes: scaffold00004_81710_80571

5. L-Cysteate:2-oxoglutarate aminotransferase (rxn01757_c0), EC 2.6.1.1
   2-Oxoglutarate + L-Cysteate ⇌ L-Glutamate + 3-Sulfopyruvate  (cytosol)
   Genes: scaffold00004_81710_80571

6. 3-Sulfino-L-alanine:2-oxoglutarate aminotransferase (rxn01906_c0), EC 2.6.1.1
   2-Oxoglutarate + 3-Sulfinoalanine ⇌ L-Glutamate + 3-Sulfinopyruvate  (cytosol)
   Genes: scaffold00004_81710_80571

7. L-erythro-4-Hydroxyglutamate:2-oxoglutarate aminotransferase (rxn15507_c0), EC 2.6.1.1
   2-Oxoglutarate + (2S,4R)-2-amino-4-hydroxypentanedioate ⇌ L-Glutamate + (2R)-2-hydroxy-4-oxopentanedioate  (cytosol)
   Genes: scaffold00004_81710_80571